Glyoxylate and dicarboxylate metabolism in an organism or community that the file does not name
Subsystem of bin36.mdl (vicru93/Community-scale-metabolic-modelling-in-AD), a genome-scale metabolic model of an organism or community that the file does not name. It holds 5 reactions and 6 genes.
The model file names no subsystems; reactions are grouped by the subsystem or pathway that their identifiers have in BiGG, VMH, KEGG or MetaCyc, so a group may be only a fragment of its pathway.

1. (R,R)-tartrate hydro-lyase (oxaloacetate-forming) (rxn00245_c0), EC 4.2.1.32
   Tartrate → H2O + Oxaloacetate  (cytosol)
   Genes: bin36.fa_assembly.RAST.CDS.2195
   Rhea 15416; KEGG R00339; MetaNetX MNXR104718

2. hydroxypyruvate aldose-ketose-isomerase (rxn01015_c0), EC 5.3.1.22
   Hydroxypyruvate ⇌ Tartronate semialdehyde  (cytosol)
   Genes: bin36.fa_assembly.RAST.CDS.1282 and bin36.fa_assembly.RAST.CDS.1282_mRNA
   Rhea 11955; KEGG R01394; MetaNetX MNXR100692

3. hydrogen-peroxide:hydrogen-peroxide oxidoreductase (rxn00006_c0), EC 1.11.1.21, 1.11.1.6
   2 H2O + O2 → 2 H2O2  (cytosol)
   Genes: bin36.fa_assembly.RAST.CDS.2434 and bin36.fa_assembly.RAST.CDS.2434_mRNA
   Rhea 20310, 20312; KEGG R00009; MetaNetX MNXR96455

4. Glycolate:oxygen 2-oxidoreductase (rxn00333_c0), EC 1.1.3.15
   O2 + Glycolate → H2O2 + Glyoxalate  (cytosol)
   Genes: bin36.fa_assembly.RAST.CDS.2014
   Rhea 25314, 25312; KEGG R00475; MetaNetX MNXR100338

5. 10-Formyltetrahydrofolate amidohydrolase (rxn00691_c0), EC 3.5.1.10
   H2O + 10-Formyltetrahydrofolate → Formate + H+ + Tetrahydrofolate  (cytosol)
   Rhea 19834, 19836; KEGG R00944; MetaNetX MNXR139017

Genes: bin36.fa_assembly.RAST.CDS.2195, bin36.fa_assembly.RAST.CDS.1282, bin36.fa_assembly.RAST.CDS.1282_mRNA, bin36.fa_assembly.RAST.CDS.2434, bin36.fa_assembly.RAST.CDS.2434_mRNA, bin36.fa_assembly.RAST.CDS.2014